1284663.3 (emmamglass/PATHGENN): genome-scale metabolic model of Lactiplantibacillus plantarum ZJ316
File 1284663.3.sbml in the GitHub repository emmamglass/PATHGENN.

The model has 1069 reactions, 1134 metabolites and 989 genes. Metabolites by compartment: cytosol 1095, extracellular 39.
The model file names no subsystems; reactions are grouped by the subsystem or pathway that their identifiers have in BiGG, VMH, KEGG or MetaCyc, so a group may be only a fragment of its pathway.

Subsystems (reactions, genes):
- Reactions with no subsystem: 101, 160
- Purine metabolism: 76, 98
- Pyrimidine metabolism: 62, 51
- Fatty acid biosynthesis: 43, 24
- Exchange and demand reactions: 43, 0
- Transport: 34, 0
- Glycolysis / Gluconeogenesis: 30, 77
- Cysteine and methionine metabolism: 29, 39
- Galactose metabolism: 25, 48
- Arginine and proline metabolism: 24, 26
- Phenylalanine, tyrosine and tryptophan biosynthesis: 22, 30
- Pentose phosphate pathway: 21, 33
- Alanine, aspartate and glutamate metabolism: 21, 28
- Amino sugar and nucleotide sugar metabolism: 18, 27
- Glycine, serine and threonine metabolism: 17, 26
- Starch and sucrose metabolism: 17, 33
- Fructose and mannose metabolism: 15, 33
- One carbon pool by folate: 14, 12
- Nicotinate and nicotinamide metabolism: 14, 24
- Phenylalanine metabolism: 13, 24
- Terpenoid backbone biosynthesis: 13, 13
- Ubiquinone and other terpenoid-quinone biosynthesis: 13, 19
- Folate biosynthesis: 13, 10
- Histidine metabolism: 13, 14
- Valine, leucine and isoleucine degradation: 13, 7
- Porphyrin and chlorophyll metabolism: 12, 15
- Pyruvate metabolism: 12, 20
- Lysine biosynthesis: 12, 23
- Glycerophospholipid metabolism: 11, 17
- Riboflavin metabolism: 11, 24
- Pantothenate and CoA biosynthesis: 11, 9
- Glycerolipid metabolism: 11, 26
- Chlorocyclohexane and chlorobenzene degradation: 11, 6
- Tyrosine metabolism: 10, 17
- Aminobenzoate degradation: 10, 8
- Thiamine metabolism: 8, 9
- Tryptophan metabolism: 8, 9
- Selenocompound metabolism: 8, 26
- Peptidoglycan biosynthesis: 8, 9
- Vitamin B6 metabolism: 8, 10
- Drug metabolism - other enzymes: 8, 8
- Fatty acid elongation: 8, 3
- Chloroalkane and chloroalkene degradation: 7, 17
- Pentose and glucuronate interconversions: 7, 6
- Glyoxylate and dicarboxylate metabolism: 7, 15
- Limonene and pinene degradation: 7, 5
- Butanoate metabolism: 6, 6
- Benzoate degradation: 6, 8
- Xylene degradation: 6, 3
- Sulfur metabolism: 6, 9
- Ascorbate and aldarate metabolism: 5, 9
- Propanoate metabolism: 5, 13
- Methane metabolism: 5, 6
- Glutathione metabolism: 5, 9
- Fatty Acid Degradation: 4, 16
- Streptomycin biosynthesis: 4, 18
- Valine, leucine and isoleucine biosynthesis: 4, 3
- Inositol phosphate metabolism: 4, 6
- beta-Alanine metabolism: 4, 4
- Taurine and hypotaurine metabolism: 4, 6
- Toluene degradation: 4, 3
- Primary bile acid biosynthesis: 4, 2
- Nitrogen metabolism: 3, 10
- Metabolism of xenobiotics by cytochrome P450: 3, 13
- Drug metabolism - cytochrome P450: 3, 11
- Retinol metabolism: 3, 12
- D-Glutamine and D-glutamate metabolism: 3, 3
- D-Alanine metabolism: 3, 6
- Arachidonic acid metabolism: 3, 2
- Citrate cycle (TCA cycle): 3, 10
- Carbon fixation in photosynthetic organisms: 3, 6
- Phosphonate and phosphinate metabolism: 3, 3
- Sphingolipid metabolism: 3, 7
- Biotin metabolism: 3, 4
- Synthesis and degradation of ketone bodies: 3, 2
- Carotenoid biosynthesis: 3, 1
- Monoterpenoid biosynthesis: 3, 1
- Nitrotoluene degradation: 3, 2
- Naphthalene degradation: 2, 13
- Aminoacyl-tRNA biosynthesis: 2, 4
- Caprolactam degradation: 2, 3
- Lipoic acid metabolism: 2, 3
- Butirosin and neomycin biosynthesis: 2, 5
- Styrene degradation: 2, 3
- Fluorobenzoate degradation: 2, 2
- Carbon fixation pathways in prokaryotes: 2, 2
- Cyanoamino acid metabolism: 2, 2
- N-Glycan biosynthesis: 1, 3
- Biosynthesis of unsaturated fatty acids: 1, 6
- pyruvate fermentation to acetate and lactate I: 1, 4
- superpathway of seleno-compound metabolism: 1, 2
- Biosynthesis of ansamycins: 1, 3
- glycerol degradation V: 1, 6
- lactose degradation II: 1, 3
- cyanate degradation: 1, 2
- Lysine degradation: 1, 1
- superpathway of cytosolic glycolysis (plants), pyruvate dehydrogenase and TCA cycle: 1, 1
- citrate lyase activation: 1, 2
- fatty acid beta-oxidation II (peroxisome): 1, 1
- unsaturated, even numbered fatty acid beta-oxidation: 1, 1
- S-methyl-5'-thioadenosine degradation III: 1, 1
- Steroid hormone biosynthesis: 1, 1
- enterobacterial common antigen biosynthesis: 1, 1
- ribose phosphorylation: 1, 1
- Clavulanic acid biosynthesis: 1, 2
- trehalose degradation I (low osmolarity): 1, 1
- molybdenum cofactor biosynthesis: 1, 2
- Biosynthesis of type II polyketide products: 1, 1
- Polyketide sugar unit biosynthesis: 1, 1
- Phenylpropanoid biosynthesis: 1, 2
- rubber biosynthesis: 1, 0
- iron reduction and absorption: 1, 0
- poly(ribitol phosphate) wall teichoic acid biosynthesis I (B. subtilis): 1, 0
- L-lysine biosynthesis I: 1, 0
- C4 photosynthetic carbon assimilation cycle, NAD-ME type: 1, 0

Biomass reaction Biomass Reaction: 0.4 Protein biosynthesis + 0.15 RNA transcription + 0.05 DNA replication + 0.05 Lipid + 0.2 Cell Wall polymer + 0.2 Cofactor Pool + 20 H2O + 20 ATP => Biomass + 20 ADP + 20 Phosphate